One subsystem of AGORA2 Mycobacterium avium subsp paratuberculosis JQ5, a genome-scale metabolic model of Mycobacterium avium subsp paratuberculosis JQ5, version 2.01: 4 reactions and 5 genes.
Reactions are grouped by the subsystem they have in other AGORA2 strains.

1. (R)-reticuline:NADP+ oxidoreductase
   1,2-Dehydroreticulinium + NADPH <-> NADP+ + (R)-Reticuline  (cytoplasm)
   Genes: WP_003876374.1

2. S-Adenosyl-L-methionine:unsaturated-phospholipid methyltransferase
   S-Adenosyl-L-methionine + Phospholipid olefinic fatty acid <-> S-Adenosyl-L-homocysteine + H+ + Phospholipid methylene fatty acid  (cytoplasm)
   Genes: GYW_RS0107955 or WP_003879353.1

3. S-Adenosyl-L-methionine: Avermectin B2a aglycone methyltransferase
   Avermectin B2a aglycone + S-Adenosyl-L-methionine <-> S-Adenosyl-L-homocysteine + Avermectin A2a aglycone + H+  (cytoplasm)
   Genes: WP_009977502.1 or WP_031350157.1

4. S-adenosyl-L-homocysteine:Norgalanthamine N-methyltransferase
   S-Adenosyl-L-methionine + Epinorgalanthamine <-> S-Adenosyl-L-homocysteine + Galanthamine + H+  (cytoplasm)
   Genes: WP_031350157.1 or WP_009977502.1

Subsystem: Isoquinoline alkaloid biosynthesis